# Cardiolipin Biosynthesis CL(15:0/16:0/21:0/25:0) (SMP0204766)

Organism: Homo sapiens
Category: Metabolite Pathway / Metabolic

## Summary
Cardiolipin (CL) is an important component of the inner mitochondrial membrane where it constitutes about 20% of the total lipid composition. It is essential for the optimal function of numerous enzymes that are involved in mitochondrial energy metabolism (Wikipedia). Cardiolipin biosynthesis occurs mainly in the mitochondria, but there also exists an alternative synthesis route for CDP-diacylglycerol that takes place in the endoplasmic reticulum. This second route may supplement this pathway. All membrane-localized enzymes are coloured dark green in the image. First, dihydroxyacetone phosphate (or glycerone phosphate) from glycolysis is used by the cytosolic enzyme glycerol-3-phosphate dehydrogenase [NAD(+)] to synthesize sn-glycerol 3-phosphate. Second, the mitochondrial outer membrane enzyme glycerol-3-phosphate acyltransferase esterifies an acyl-group to the sn-1 position of sn-glycerol 3-phosphate to form 1-acyl-sn-glycerol 3-phosphate (lysophosphatidic acid or LPA). Third, the enzyme 1-acyl-sn-glycerol-3-phosphate acyltransferase converts LPA into phosphatidic acid (PA or 1,2-diacyl-sn-glycerol 3-phosphate) by esterifying an acyl-group to the sn-2 position of the glycerol backbone. PA is then transferred to the inner mitochondrial membrane to continue cardiolipin synthesis. Fourth, magnesium-dependent phosphatidate cytidylyltransferase catalyzes the conversion of PA into CDP-diacylglycerol. Fifth, CDP-diacylglycerol--glycerol-3-phosphate 3-phosphatidyltransferase synthesizes phosphatidylglycerophosphate (PGP). Sixth, phosphatidylglycerophosphatase and protein-tyrosine phosphatase dephosphorylates PGP to form phosphatidylglycerol (PG). Last, cardiolipin synthase catalyzes the synthesis of cardiolipin by transferring a phosphatidyl group from a second CDP-diacylglycerol to PG. It requires a divalent metal cation cofactor.

## References
PMID 16678169, PMID 21173190, PMID 22409430, PMID 16460752, PMID 24549054, PMID 7772607, PMID 14702039, PMID 17974005